agita_genomic (mishakula-group/Dechloromonas_agitata_GSM): 6-hydroxymethyl-dihydropterin diphosphate biosynthesis IV (Plasmodium)
Organism: an organism or community that the file does not name
5 reactions and 2 genes.

reaction | equation | compartment | EC | gene rule | PMID
GTP 7,8-8,9-dihydrolase | H2O-c0 + GTP-c0 → 2 H+-c0 + Formate-c0 + 7,8-Dihydroneopterin 3'-triphosphate-c0 | cytosol | 3.5.4.16 | NZ_KI912532_1_3434275_3435048 or NZ_KI912532_1_389868_389116 | -
formamidopyrimidine nucleoside triphosphate amidohydrolase | H2O-c0 + Formamidopyrimidine nucleoside triphosphate-c0 ⇌ H+-c0 + Formate-c0 + 2,5-Diaminopyrimidine nucleoside triphosphate-c0 | cytosol | 3.5.4.16 | NZ_KI912532_1_3434275_3435048 or NZ_KI912532_1_389868_389116 | -
2,5-Diaminopyrimidine nucleoside triphosphate mutase | 2,5-Diaminopyrimidine nucleoside triphosphate-c0 ⇌ 2,5-Diamino-6-(5'-triphosphoryl-3',4'-trihydroxy-2'-oxopentyl)- amino-4-oxopyrimidine-c0 | cytosol | 3.5.4.16 | NZ_KI912532_1_3434275_3435048 or NZ_KI912532_1_389868_389116 | -
2-Amino-4-hydroxy-6-(erythro-1,2,3-trihydroxypropyl) dihydropteridine triphosphate hydrolase | 2,5-Diamino-6-(5'-triphosphoryl-3',4'-trihydroxy-2'-oxopentyl)- amino-4-oxopyrimidine-c0 → H2O-c0 + 7,8-Dihydroneopterin 3'-triphosphate-c0 | cytosol | 3.5.4.16 | NZ_KI912532_1_3434275_3435048 or NZ_KI912532_1_389868_389116 | -
GTP 8,9-hydrolase | H2O-c0 + GTP-c0 → H+-c0 + Formamidopyrimidine nucleoside triphosphate-c0 | cytosol | 3.5.4.16 | NZ_KI912532_1_3434275_3435048 or NZ_KI912532_1_389868_389116 | -

Genes: NZ_KI912532_1_3434275_3435048, NZ_KI912532_1_389868_389116